Model Exported from COBRA Toolbox (emilpaulitz/PCM): Lysine degradation
Organism: an organism or community that the file does not name
3 reactions and 12 genes.

1. enzyme N6-(dihydrolipoyl)lysine:NAD+ oxidoreductase, EC 1.8.1.4
   NAD+ + Enzyme N6-(dihydrolipoyl)lysine ⇌ NADH + H+, proton + Enzyme N6-(lipoyl)lysine  (chloroplast)
   Genes: (lcl_NC_062965.1_prot_XP_047958967.1_2335 or lcl_NC_062969.1_prot_XP_047942095.1_5475) and (lcl_NC_062966.1_prot_XP_047959510.1_4730 or lcl_NC_062966.1_prot_XP_047960175.1_4728 or lcl_NC_062967.1_prot_XP_047971728.1_5844) and At2g35370 and (lcl_NC_062969.1_prot_XP_047940408.1_6080 or lcl_NC_062970.1_prot_XP_047949759.1_4996)

2. acetyl-CoA:acetyl-CoA C-acetyltransferase, EC 2.3.1.16, 2.3.1.9
   2 [FA0705] CoA 2:0 [Acetyl coenzyme A] + 4 H+, proton ⇌ CoA + Acetoacetyl-CoA  (chloroplast)
   Genes: lcl_NC_062969.1_prot_XP_047940479.1_59 or lcl_NC_062969.1_prot_XP_047940480.1_60 or lcl_NC_062970.1_prot_XP_047950933.1_6605
   Note: Evidence and GPR from Uniprot or BRENDA

3. 4-trimethylammoniobutanal:NAD+ 1-oxidoreductase;, EC 1.2.1.3, 1.2.1.47
   H2O, water + NAD+ + 4-Trimethylammoniobutanal → NADH + H+, proton + 4-Trimethylammoniobutanoate  (chloroplast)
   Genes: lcl_NC_062965.1_prot_XP_047956458.1_4656
   Note: Imported from aragem model, gpr from Uniprot

Genes: lcl_NC_062965.1_prot_XP_047958967.1_2335, lcl_NC_062969.1_prot_XP_047942095.1_5475, lcl_NC_062966.1_prot_XP_047959510.1_4730, lcl_NC_062966.1_prot_XP_047960175.1_4728, lcl_NC_062967.1_prot_XP_047971728.1_5844, At2g35370, lcl_NC_062969.1_prot_XP_047940408.1_6080, lcl_NC_062970.1_prot_XP_047949759.1_4996, lcl_NC_062965.1_prot_XP_047956458.1_4656, lcl_NC_062969.1_prot_XP_047940479.1_59, lcl_NC_062969.1_prot_XP_047940480.1_60, lcl_NC_062970.1_prot_XP_047950933.1_6605